Lactobacillus rhamnosus strain Lrh32 (Tjmoutinho/Lactobacillus): Glycerolipid metabolism
Organism: Lacticaseibacillus rhamnosus
3 reactions and 5 genes.
The model file names no subsystems; reactions are grouped by the subsystem or pathway that their identifiers have in BiGG, VMH, KEGG or MetaCyc, so a group may be only a fragment of its pathway.

reaction | equation | compartment | EC | gene rule | PMID
glycerol:NAD+ 2-oxidoreductase | NAD + Glycerol <-> NADH + H+ + Glycerone | cytosol | 1.1.1.6 | 47715_._139_._peg_._2078 or 47715_._139_._peg_._2078 | -
ATP:glycerol 3-phosphotransferase | ATP + Glycerol <-> ADP + H+ + Glycerol-3-phosphate | cytosol | 2.7.1.30 | 47715_._139_._peg_._2334 or 47715_._139_._peg_._968 | -
Glycerol:NAD+ oxidoreductase | NAD + Glycerol <-> NADH + H+ + D-Glyceraldehyde | cytosol | 1.1.1.-, 1.1.1.1, 1.1.1.21 | 47715_._139_._peg_._1544 or 47715_._139_._peg_._2629 | -

Genes: 47715_._139_._peg_._2078, 47715_._139_._peg_._2334, 47715_._139_._peg_._968, 47715_._139_._peg_._1544, 47715_._139_._peg_._2629